Path2Models BMID000000141021: Inositol phosphate metabolism
Organism: Borrelia afzelii (strain PKo)
4 reactions and 2 genes.
The model assigns no subsystems; reactions are grouped by the KEGG pathway of their KEGG reaction, so a group may be only a fragment of its pathway. Arrows are two-way because the pipeline did not curate directions.

- glycerone phosphate <=> D-glyceraldehyde 3-phosphate in the intracellular. D-glyceraldehyde-3-phosphate aldose-ketose-isomerase (EC 5.3.1.1), encoded by BAPKO_0055. KEGG R01015.
- H2O + 1D-myo-inositol 4-phosphate(2-) <=> myo-inositol + phosphate in the intracellular. 1D-myo-Inositol 4-phosphate phosphohydrolase (EC 3.1.3.25), encoded by BAPKO_0550. KEGG R01186.
- H2O + 1D-myo-inositol 3-phosphate(2-) <=> myo-inositol + phosphate in the intracellular. 1D-myo-Inositol 3-phosphate phosphohydrolase (EC 3.1.3.25), encoded by BAPKO_0550. KEGG R01187.
- H2O + 1D-myo-inositol 1-phosphate(2-) <=> myo-inositol + phosphate in the intracellular. 1D-myo-Inositol 1-phosphate phosphohydrolase (EC 3.1.3.25), encoded by BAPKO_0550. KEGG R01185.

Genes: BAPKO_0055, BAPKO_0550